Phenylalanine metabolism in Nostoc sp. (strain ATCC 29411 / PCC 7524)
Subsystem of Path2Models BMID000000142643, a genome-scale metabolic model of Nostoc sp. (strain ATCC 29411 / PCC 7524). It holds 9 reactions and 8 genes.
The model assigns no subsystems; reactions are grouped by the KEGG pathway of their KEGG reaction, so a group may be only a fragment of its pathway. Arrows are two-way because the pipeline did not curate directions.

1. Phenylacetate:CoA ligase (MNXR4073_i), EC 6.2.1.-, 6.2.1.30
   diphosphate(3-) + AMP + phenylacetyl-CoA(4-) <=> CoA + ATP + phenylacetate  (intracellular)
   Genes: Nos7524_2335

2. 2-phenylacetamide amidohydrolase (MNXR706_i), EC 3.5.1.4
   H(+) + H2O + 2-phenylacetamide <=> H(+) + NH4(+) + phenylacetate  (intracellular)
   Genes: Nos7524_3348

3. Phenethylamine:oxygen oxidoreductase (deaminating) (MNXR4149_i), EC 1.4.3.21, 1.4.3.22, 1.4.3.4, 1.4.3.6
   H2O + dioxygen + phenylethylamine <=> NH4(+) + hydrogen peroxide + phenylacetaldehyde  (intracellular)
   Genes: Nos7524_4552

4. L-phenylalanine:NAD+ oxidoreductase (deaminating) (MNXR7121_i), EC 1.4.1.20, 1.4.1.9
   H2O + NAD(+) + L-phenylalanine <=> H(+) + NADH(2-) + NH4(+) + keto-phenylpyruvate  (intracellular)
   Genes: Nos7524_2289 or Nos7524_4807 or Nos7524_5477

5. acetaldehyde:NAD+ oxidoreductase (CoA-acetylating) (MNXR353_i), EC 1.2.1.10
   H(+) + NADH(2-) + acetyl-CoA(4-) <=> CoA + acetaldehyde + NAD(+)  (intracellular)
   Genes: Nos7524_3130

6. L-Phenylalanine:oxygen oxidoreductase (deaminating) (MNXR10200_i), EC 1.4.3.2
   H2O + dioxygen + L-phenylalanine <=> NH4(+) + keto-phenylpyruvate + hydrogen peroxide  (intracellular)
   Genes: Nos7524_2289 or Nos7524_4807 or Nos7524_5477

7. Phenylpyruvate:oxygen oxidoreductase (hydroxylating,decarboxylating) (MNXR4405_i), EC 1.13.11.27
   CO(2) + (2-hydroxyphenyl)acetate <=> keto-phenylpyruvate + dioxygen  (intracellular)
   Genes: Nos7524_2620

8. L-Phenylalanine:2-oxoglutarate aminotransferase (MNXR32168_i), EC 2.6.1.1, 2.6.1.24, 2.6.1.42, 2.6.1.5, 2.6.1.57, 2.6.1.58, 2.6.1.60, 2.6.1.7, 2.6.1.9
   2-oxoglutarate + L-phenylalanine <=> keto-phenylpyruvate + L-glutamate  (intracellular)
   Genes: Nos7524_2289 or Nos7524_5477 or Nos7524_4807

9. L-phenylalanine:pyruvate aminotransferase (MNXR8072_i), EC 2.6.1.58
   pyruvate + L-phenylalanine <=> keto-phenylpyruvate + L-alanine zwitterion  (intracellular)
   Genes: Nos7524_2289 or Nos7524_4807 or Nos7524_5477